A KEGG organism pathway
Organism: Maridesulfovibrio salexigens (Prokaryotes > Bacteria > Thermodesulfobacteriota > Maridesulfovibrio)
The steps and any description are KEGG's general ones. This genome's genes are matched to them by orthology.

## Reactions
Nitrogen => Ammonia. 16 ATP + Nitrogen + 8 Reduced ferredoxin + 8 H+ + 16 H2O <=> 16 Orthophosphate + 16 ADP + 8 Oxidized ferredoxin + 2 Ammonia + Hydrogen (R05185, EC 1.18.6.1). Catalysed by nitrogenase molybdenum-iron protein alpha chain: Desal_0444; nitrogenase iron protein NifH: Desal_0447; nitrogenase molybdenum-iron protein beta chain: Desal_0443.
Nitrite => Ammonia. Ammonia + 2 H2O + 6 Ferricytochrome c <=> Nitrite + 6 Ferrocytochrome c + 6 H+ (R05712, EC 1.7.2.2). Catalysed by nitrite reductase (cytochrome c-552): Nitrite reductase (cytochrome (Desal_0750); cytochrome c nitrite reductase small subunit: Desal_0751.

This pathway is Nitrogen cycle - Maridesulfovibrio salexigens.
KEGG pathway dsa01310
Class: Pathway map

This map is essentially the same as map00910 Nitrogen metabolism, but an emphasis here is how chemical compounds are transformed as a biogeochemical cycle and how different microorganisms are involved in specific transformation processes represented by KEGG module M numbers. They include: nitrogen fixation of converting atmospheric nitrogen to ammonia by diazotrophs, such as Rhizobium and Klebsiella, nitrification or oxidation of ammonia to nitrite and nitrate by denitrifying bacteria, such as Nitrosospira, denitrification or reduction of nitrate ultimately to molecular nitrogen by denitrifying bacteria, such as Pseudomonas, dissimilatory nitrate reduction from nitrate to ammonia by many bacteria including Enterobacteria, and annamox or anaerobic ammonium oxidation for conversion of nitrite and ammonium ion directly to molecular nitrogen by certain Planctomycetota. In the nitrogen cycle, eukaryotes are involved only in the energy-consuming assimilatory nitrate reduction. More details of organism groups responsible for each transformation step can be viewed from Taxonomy mapping.

## Modules complete in this genome
Nitrogen fixation, nitrogen => ammonia (M00175)
